AGORA2 Clostridiaceae nov ERR1022373: Glycerophospholipid metabolism (part 1 of 2)
Organism: Clostridiaceae nov ERR1022373
176 reactions and 22 genes.

1. 14-methyl-hexa-decanoyl-ACP[acyl-carrier-protein] transferase (AIHPDCOATA), EC 2.3.1.180
   14-methyl-hexa-decanoyl-ACP + CoA <-> acyl carrier protein + fa12coa,Anteiso-C17:0 CoA Anteisoheptadecanoyl-CoA  (cytosol)
   Genes: ERR1022373.contigs.RAST.CDS.2738

2. 2-methylbutanoyl-CoA[acyl-carrier-protein] transferase (2MBCOATA), EC 2.3.1.180
   2-methylbutanoyl-CoA(4-) + acyl carrier protein <-> 2-methylbutanoyl-ACP,2-methylbutyryl-ACP + CoA  (cytosol)
   Genes: ERR1022373.contigs.RAST.CDS.2738

3. 12-methyl-tetra-decanoyl-ACP[acyl-carrier-protein] transferase (AIPDCOATA), EC 2.3.1.180
   12-methyl-tetra-decanoyl-ACP + CoA <-> acyl carrier protein + fa4coa,Anteiso-C15:0 CoA Anteisopentadecanoyl-CoA  (cytosol)
   Genes: ERR1022373.contigs.RAST.CDS.2738

4. 2-methylpropionyl-CoA[acyl-carrier-protein] transferase (IBCOATA), EC 2.3.1.180
   acyl carrier protein + isobutyryl-CoA(4-) <-> 2-methylpropionyl-ACP,isobutyryl-ACP + CoA  (cytosol)
   Genes: ERR1022373.contigs.RAST.CDS.2738

5. 14-methyl-pentadecanoyl-ACP[acyl-carrier-protein] transferase (IHDCOATA), EC 2.3.1.180
   14-methyl-pentadecanoyl-ACP + CoA <-> acyl carrier protein + fa6coa,Iso-C16:0 CoA Isohexadecanoyl-CoA  (cytosol)
   Genes: ERR1022373.contigs.RAST.CDS.2738

6. 15-methyl-hexa-decanoyl-ACP[acyl-carrier-protein] transferase (IHPDCOATA), EC 2.3.1.180
   15-methyl-hexa-decanoyl-ACP + CoA <-> acyl carrier protein + fa11coa, Iso-C17:0 CoA Isoheptadecanoyl-CoA  (cytosol)
   Genes: ERR1022373.contigs.RAST.CDS.2738

7. 13-methyl-tetra-decanoyl-ACP[acyl-carrier-protein] transferase (IPDCOATA), EC 2.3.1.180
   13-methyl-tetra-decanoyl-ACP + CoA <-> acyl carrier protein + fa3coa,Iso-C15:0 CoA Isopentadecanoyl-CoA  (cytosol)
   Genes: ERR1022373.contigs.RAST.CDS.2738

8. 12-methyl-tridecanoyl-ACP[acyl-carrier-protein] transferase (ITDCOATA), EC 2.3.1.180
   12-methyl-tridecanoyl-ACP + CoA <-> acyl carrier protein + fa1coa,Iso-C14:0 CoA Isotetradecanoyl-CoA  (cytosol)
   Genes: ERR1022373.contigs.RAST.CDS.2738

9. 3-methylbutanoyl-CoA[acyl-carrier-protein] transferase (IVCOATA), EC 2.3.1.180
   acyl carrier protein + Isovaleryl-CoA <-> 3-methylbutanoyl-ACP,isovaleryl-ACP + CoA  (cytosol)
   Genes: ERR1022373.contigs.RAST.CDS.2738

10. hexadecanoyl-ACP[acyl-carrier-protein] transferase (PMTCOATA), EC 2.3.1.180
   CoA + Palmitoyl-ACP (n-C16:0ACP) <-> acyl carrier protein + Palmitoyl-CoA (n-C16:0CoA)  (cytosol)
   Genes: ERR1022373.contigs.RAST.CDS.2738

11. stearyl-ACP[acyl-carrier-protein] transferase (STCOATA), EC 2.3.1.180
   CoA + Octadecanoyl-ACP (n-C18:0ACP) <-> acyl carrier protein + Stearoyl-CoA (n-C18:0CoA)  (cytosol)
   Genes: ERR1022373.contigs.RAST.CDS.2738

12. tetradecanoyl-ACP[acyl-carrier-protein] transferase (TDCOATA), EC 2.3.1.180
   CoA + Myristoyl-ACP (n-C14:0ACP) <-> acyl carrier protein + Tetradecanoyl-CoA (n-C14:0CoA)  (cytosol)
   Genes: ERR1022373.contigs.RAST.CDS.2738

13. myristoyl-1-acylglycerol-3-phosphate O-acyltransferase (ACOAAGPAT140), EC 2.3.1.51
   1-tetradecanoyl-sn-glycerol 3-phosphate + Tetradecanoyl-CoA (n-C14:0CoA) -> CoA + 1,2-ditetradecanoyl-sn-glycerol 3-phosphate  (cytosol)
   Genes: ERR1022373.contigs.RAST.CDS.3000 or ERR1022373.contigs.RAST.CDS.757 or ERR1022373.contigs.RAST.CDS.668

14. CDP-diacylglycerol synthetase (n-C14:0) (DASYN140), EC 2.7.7.41
   CTP + H+ + 1,2-ditetradecanoyl-sn-glycerol 3-phosphate -> CDP-1,2-ditetradecanoylglycerol + Diphosphate  (cytosol)
   Genes: ERR1022373.contigs.RAST.CDS.2878

15. Phosphatidylglycerol synthase (n-C14:0) (PGSA140), EC 2.7.8.5
   CDP-1,2-ditetradecanoylglycerol + Glycerol 3-phosphate -> CMP + H+ + Phosphatidylglycerophosphate (ditetradecanoyl, n-C14:0)  (cytosol)
   Genes: ERR1022373.contigs.RAST.CDS.2900

16. phosphatidylglycerol phosphate phosphatase (n-C14:0) (PGPP140), EC 3.1.3.27
   H2O + Phosphatidylglycerophosphate (ditetradecanoyl, n-C14:0) -> Phosphatidylglycerol (ditetradecanoyl, n-C14:0) + phosphate  (cytosol)
   Genes: ERR1022373.contigs.RAST.CDS.913

17. myristoyl-cardiolipin synthase (CLPNS140), EC 2.7.8.-
   2 Phosphatidylglycerol (ditetradecanoyl, n-C14:0) <-> cardiolipin (tetratetradecanoyl, n-C14:0) + Glycerol  (cytosol)
   Genes: ERR1022373.contigs.RAST.CDS.1388 or ERR1022373.contigs.RAST.CDS.862

18. palmitoyl-cardiolipin synthase (CLPNS160), EC 2.7.8.-
   2 Phosphatidylglycerol (dihexadecanoyl, n-C16:0) <-> cardiolipin (tetrahexadecanoyl, n-C16:0) + Glycerol  (cytosol)
   Genes: ERR1022373.contigs.RAST.CDS.1388 or ERR1022373.contigs.RAST.CDS.862

19. stearoyl-cardiolipin synthase (CLPNS180), EC 2.7.8.-
   2 Phosphatidylglycerol (dioctadecanoyl, n-C18:0) <-> cardiolipin (tetraoctadecanoyl, n-C18:0) + Glycerol  (cytosol)
   Genes: ERR1022373.contigs.RAST.CDS.862 or ERR1022373.contigs.RAST.CDS.1388

20. anteisopentadecanoyl-cardiolipin synthase (CLPNSAI15), EC 2.7.8.-
   2 Phosphatidylglycerol (12-methyl-tetradecanoyl, anteiso-C15) <-> cardiolipin (12-methyl-tetradecanoyl, anteiso-C15) + Glycerol  (cytosol)
   Genes: ERR1022373.contigs.RAST.CDS.1388 or ERR1022373.contigs.RAST.CDS.862

21. anteisoheptadecanoyl-cardiolipin synthase (CLPNSAI17), EC 2.7.8.-
   2 Phosphatidylglycerol (14-methyl-hexadecanoyl, anteiso-C17) <-> cardiolipin (14-methyl-hexadecanoyl, anteiso-C17) + Glycerol  (cytosol)
   Genes: ERR1022373.contigs.RAST.CDS.862 or ERR1022373.contigs.RAST.CDS.1388

22. isotetradecanoyl-cardiolipin synthase (CLPNSI14), EC 2.7.8.-
   2 Phosphatidylglycerol (12-methyltridecanoyl, iso-C14) <-> cardiolipin (12-methyl-tridecanoyl, iso-C14) + Glycerol  (cytosol)
   Genes: ERR1022373.contigs.RAST.CDS.1388 or ERR1022373.contigs.RAST.CDS.862

23. isopentadecanoyl-cardiolipin synthase (CLPNSI15), EC 2.7.8.-
   2 Phosphatidylglycerol (13-methyltetradecanoyl, iso-C15) <-> cardiolipin (13-methyl-tetradecanoyl, iso-C15) + Glycerol  (cytosol)
   Genes: ERR1022373.contigs.RAST.CDS.1388 or ERR1022373.contigs.RAST.CDS.862

24. isohexadecanoyl-cardiolipin synthase (CLPNSI16), EC 2.7.8.-
   2 Phosphatidylglycerol (14-methylpentadecanoyl, iso-C16) <-> cardiolipin (14-methyl-pentadecanoyl, iso-C16) + Glycerol  (cytosol)
   Genes: ERR1022373.contigs.RAST.CDS.862 or ERR1022373.contigs.RAST.CDS.1388

25. isoheptadecanoyl-cardiolipin synthase (CLPNSI17), EC 2.7.8.-
   2 Phosphatidylglycerol (15-methyl-hexadecanoyl, iso-C17) <-> cardiolipin (15-methyl-hexadecanoyl, iso-C17) + Glycerol  (cytosol)
   Genes: ERR1022373.contigs.RAST.CDS.1388 or ERR1022373.contigs.RAST.CDS.862

26. Glycerol Kinase (GLYK), EC 2.7.1.30
   ATP + Glycerol -> ADP + Glycerol 3-phosphate + H+  (cytosol)
   Genes: ERR1022373.contigs.RAST.CDS.2135 or ERR1022373.contigs.RAST.CDS.2906

27. glycerol-3-phosphate acyltransferase (C12:0) (G3PAT120), EC 2.3.1.15
   Dodecanoyl-ACP (n-C12:0ACP) + Glycerol 3-phosphate -> 1-acyl-sn-glycerol 3-phosphate(2-) + acyl carrier protein  (cytosol)
   Genes: ERR1022373.contigs.RAST.CDS.1624 and ERR1022373.contigs.RAST.CDS.2852

28. 1-tetradecanoyl-sn-glycerol 3-phosphate O-acyltransferase (n-C12:0) (AGPAT120), EC 2.3.1.51
   1-acyl-sn-glycerol 3-phosphate(2-) + Dodecanoyl-ACP (n-C12:0ACP) -> acyl carrier protein + 1,2-didodecanoyl-sn-glycerol 3-phosphate  (cytosol)
   Genes: ERR1022373.contigs.RAST.CDS.668 or ERR1022373.contigs.RAST.CDS.3000 or ERR1022373.contigs.RAST.CDS.757

29. CDP-diacylglycerol synthetase (n-C12:0) (DASYN120), EC 2.7.7.41
   CTP + H+ + 1,2-didodecanoyl-sn-glycerol 3-phosphate -> CDP-1,2-didodecanoylglycerol + Diphosphate  (cytosol)
   Genes: ERR1022373.contigs.RAST.CDS.2878

30. Phosphatidylglycerol synthase (n-C12:0) (PGSA120), EC 2.7.8.5
   CDP-1,2-didodecanoylglycerol + Glycerol 3-phosphate -> CMP + H+ + Phosphatidylglycerophosphate (didodecanoyl, n-C12:0)  (cytosol)
   Genes: ERR1022373.contigs.RAST.CDS.2900

31. phosphatidylglycerol phosphate phosphatase (n-C14:0) (PGPP120), EC 3.1.3.27
   H2O + Phosphatidylglycerophosphate (didodecanoyl, n-C12:0) -> Phosphatidylglycerol (didodecanoyl, n-C12:0) + phosphate  (cytosol)
   Genes: ERR1022373.contigs.RAST.CDS.913

32. Phosphatidylserine syntase (n-C12:0) (PSSA120), EC 2.7.8.8
   CDP-1,2-didodecanoylglycerol + L-serine -> CMP + H+ + phosphatidylserine (didodecanoyl, n-C12:0)  (cytosol)
   Genes: ERR1022373.contigs.RAST.CDS.748

33. Phosphatidylserine decarboxylase (n-C12:0) (PSD120), EC 4.1.1.65
   H+ + phosphatidylserine (didodecanoyl, n-C12:0) -> CO2 + phosphatidylethanolamine (didodecanoyl, n-C12:0)  (cytosol)
   Genes: ERR1022373.contigs.RAST.CDS.1036

34. Lysophospholipase L1 (2-acylglycerophosphotidate, n-C12:0) (LPLIPAL1A120), EC 3.1.1.5
   1-acyl-sn-glycerol 3-phosphate(2-) + H2O -> laurate + Glycerol 3-phosphate + H+  (cytosol)
   Genes: ERR1022373.contigs.RAST.CDS.3110

35. glycerol-3-phosphate acyltransferase (C14:0) (G3PAT140), EC 2.3.1.15
   Glycerol 3-phosphate + Myristoyl-ACP (n-C14:0ACP) -> 1-tetradecanoyl-sn-glycerol 3-phosphate + acyl carrier protein  (cytosol)
   Genes: ERR1022373.contigs.RAST.CDS.2852 and ERR1022373.contigs.RAST.CDS.1624

36. 1-tetradecanoyl-sn-glycerol 3-phosphate O-acyltransferase (n-C14:0) (AGPAT140), EC 2.3.1.51
   1-tetradecanoyl-sn-glycerol 3-phosphate + Myristoyl-ACP (n-C14:0ACP) -> acyl carrier protein + 1,2-ditetradecanoyl-sn-glycerol 3-phosphate  (cytosol)
   Genes: ERR1022373.contigs.RAST.CDS.3000 or ERR1022373.contigs.RAST.CDS.757 or ERR1022373.contigs.RAST.CDS.668

37. Lysophospholipase L1 (2-acylglycerophosphotidate, n-C14:0) (LPLIPAL1A140), EC 3.1.1.5
   1-tetradecanoyl-sn-glycerol 3-phosphate + H2O -> Glycerol 3-phosphate + H+ + tetradecanoate (n-C14:0)  (cytosol)
   Genes: ERR1022373.contigs.RAST.CDS.3110

38. glycerol-3-phosphate acyltransferase (C14:1) (G3PAT141), EC 2.3.1.15
   Glycerol 3-phosphate + cis-tetradec-7-enoyl-[acyl-carrier protein] (n-C14:1) -> 1-tetradec-7-enoyl-sn-glycerol 3-phosphate + acyl carrier protein  (cytosol)
   Genes: ERR1022373.contigs.RAST.CDS.2852 and ERR1022373.contigs.RAST.CDS.1624

39. 1-tetradec-7-enoyl-sn-glycerol 3-phosphate O-acyltransferase (n-C14:1) (AGPAT141), EC 2.3.1.51
   1-tetradec-7-enoyl-sn-glycerol 3-phosphate + cis-tetradec-7-enoyl-[acyl-carrier protein] (n-C14:1) -> acyl carrier protein + 1,2-ditetradec-7-enoyl-sn-glycerol 3-phosphate  (cytosol)
   Genes: ERR1022373.contigs.RAST.CDS.668 or ERR1022373.contigs.RAST.CDS.3000 or ERR1022373.contigs.RAST.CDS.757

40. CDP-diacylglycerol synthetase (n-C14:1) (DASYN141), EC 2.7.7.41
   CTP + H+ + 1,2-ditetradec-7-enoyl-sn-glycerol 3-phosphate -> CDP-1,2-ditetradec-7-enoylglycerol + Diphosphate  (cytosol)
   Genes: ERR1022373.contigs.RAST.CDS.2878

41. Phosphatidylglycerol synthase (n-C14:1) (PGSA141), EC 2.7.8.5
   CDP-1,2-ditetradec-7-enoylglycerol + Glycerol 3-phosphate -> CMP + H+ + Phosphatidylglycerophosphate (ditetradec-7-enoyl, n-C14:1)  (cytosol)
   Genes: ERR1022373.contigs.RAST.CDS.2900

42. phosphatidylglycerol phosphate phosphatase (n-C14:1) (PGPP141), EC 3.1.3.27
   H2O + Phosphatidylglycerophosphate (ditetradec-7-enoyl, n-C14:1) -> Phosphatidylglycerol (ditetradec-7-enoyl, n-C14:1) + phosphate  (cytosol)
   Genes: ERR1022373.contigs.RAST.CDS.913

43. Phosphatidylserine syntase (n-C14:1) (PSSA141), EC 2.7.8.8
   CDP-1,2-ditetradec-7-enoylglycerol + L-serine -> CMP + H+ + phosphatidylserine (ditetradec-7-enoyl, n-C14:1)  (cytosol)
   Genes: ERR1022373.contigs.RAST.CDS.748

44. Phosphatidylserine decarboxylase (n-C14:1) (PSD141), EC 4.1.1.65
   H+ + phosphatidylserine (ditetradec-7-enoyl, n-C14:1) -> CO2 + phosphatidylethanolamine (ditetradec-7-enoyl, n-C14:1)  (cytosol)
   Genes: ERR1022373.contigs.RAST.CDS.1036

45. Lysophospholipase L1 (2-acylglycerophosphotidate, n-C14:1) (LPLIPAL1A141), EC 3.1.1.5
   1-tetradec-7-enoyl-sn-glycerol 3-phosphate + H2O -> Glycerol 3-phosphate + H+ + tetradecenoate (n-C14:1)  (cytosol)
   Genes: ERR1022373.contigs.RAST.CDS.3110

46. glycerol-3-phosphate acyltransferase (C16:0) (G3PAT160), EC 2.3.1.15
   Glycerol 3-phosphate + Palmitoyl-ACP (n-C16:0ACP) -> 1-hexadecanoyl-sn-glycerol 3-phosphate + acyl carrier protein  (cytosol)
   Genes: ERR1022373.contigs.RAST.CDS.2852 and ERR1022373.contigs.RAST.CDS.1624

47. palmitoyl-1-acylglycerol-3-phosphate O-acyltransferase (ACOAAGPAT160), EC 2.3.1.51
   1-hexadecanoyl-sn-glycerol 3-phosphate + Palmitoyl-CoA (n-C16:0CoA) -> CoA + 1,2-dihexadecanoyl-sn-glycerol 3-phosphate  (cytosol)
   Genes: ERR1022373.contigs.RAST.CDS.668 or ERR1022373.contigs.RAST.CDS.3000 or ERR1022373.contigs.RAST.CDS.757

48. CDP-diacylglycerol synthetase (n-C16:0) (DASYN160), EC 2.7.7.41
   CTP + H+ + 1,2-dihexadecanoyl-sn-glycerol 3-phosphate -> CDP-1,2-dihexadecanoylglycerol + Diphosphate  (cytosol)
   Genes: ERR1022373.contigs.RAST.CDS.2878

49. Phosphatidylglycerol synthase (n-C16:0) (PGSA160), EC 2.7.8.5
   CDP-1,2-dihexadecanoylglycerol + Glycerol 3-phosphate -> CMP + H+ + Phosphatidylglycerophosphate (dihexadecanoyl, n-C16:0)  (cytosol)
   Genes: ERR1022373.contigs.RAST.CDS.2900

50. phosphatidylglycerol phosphate phosphatase (n-C16:0) (PGPP160), EC 3.1.3.27
   H2O + Phosphatidylglycerophosphate (dihexadecanoyl, n-C16:0) -> Phosphatidylglycerol (dihexadecanoyl, n-C16:0) + phosphate  (cytosol)
   Genes: ERR1022373.contigs.RAST.CDS.913

51. Phosphatidylserine syntase (n-C16:0) (PSSA160), EC 2.7.8.8
   CDP-1,2-dihexadecanoylglycerol + L-serine -> CMP + H+ + phosphatidylserine (dihexadecanoyl, n-C16:0)  (cytosol)
   Genes: ERR1022373.contigs.RAST.CDS.748

52. Phosphatidylserine decarboxylase (n-C16:0) (PSD160), EC 4.1.1.65
   H+ + phosphatidylserine (dihexadecanoyl, n-C16:0) -> CO2 + phosphatidylethanolamine (dihexadecanoyl, n-C16:0)  (cytosol)
   Genes: ERR1022373.contigs.RAST.CDS.1036

53. 1-hexadecanoyl-sn-glycerol 3-phosphate O-acyltransferase (n-C16:0) (AGPAT160), EC 2.3.1.51
   1-hexadecanoyl-sn-glycerol 3-phosphate + Palmitoyl-ACP (n-C16:0ACP) -> acyl carrier protein + 1,2-dihexadecanoyl-sn-glycerol 3-phosphate  (cytosol)
   Genes: ERR1022373.contigs.RAST.CDS.668 or ERR1022373.contigs.RAST.CDS.757 or ERR1022373.contigs.RAST.CDS.3000

54. Lysophospholipase L1 (2-acylglycerophosphotidate, n-C16:0) (LPLIPAL1A160), EC 3.1.1.5
   1-hexadecanoyl-sn-glycerol 3-phosphate + H2O -> Glycerol 3-phosphate + H+ + Hexadecanoate (n-C16:0)  (cytosol)
   Genes: ERR1022373.contigs.RAST.CDS.3110

55. glycerol-3-phosphate acyltransferase (C16:1) (G3PAT161), EC 2.3.1.15
   Glycerol 3-phosphate + cis-hexadec-9-enoyl-[acyl-carrier protein] (n-C16:1) -> 1-hexadec-9-enoyl-sn-glycerol 3-phosphate + acyl carrier protein  (cytosol)
   Genes: ERR1022373.contigs.RAST.CDS.2852 and ERR1022373.contigs.RAST.CDS.1624

56. 1-hexadec-7-enoyl-sn-glycerol 3-phosphate O-acyltransferase (n-C16:1) (AGPAT161), EC 2.3.1.51
   1-hexadec-9-enoyl-sn-glycerol 3-phosphate + cis-hexadec-9-enoyl-[acyl-carrier protein] (n-C16:1) -> acyl carrier protein + 1,2-dihexadec-9-enoyl-sn-glycerol 3-phosphate  (cytosol)
   Genes: ERR1022373.contigs.RAST.CDS.3000 or ERR1022373.contigs.RAST.CDS.757 or ERR1022373.contigs.RAST.CDS.668

57. CDP-diacylglycerol synthetase (n-C16:1) (DASYN161), EC 2.7.7.41
   CTP + H+ + 1,2-dihexadec-9-enoyl-sn-glycerol 3-phosphate -> CDP-1,2-dihexadec-9-enoylglycerol + Diphosphate  (cytosol)
   Genes: ERR1022373.contigs.RAST.CDS.2878

58. Phosphatidylglycerol synthase (n-C16:1) (PGSA161), EC 2.7.8.5
   CDP-1,2-dihexadec-9-enoylglycerol + Glycerol 3-phosphate -> CMP + H+ + Phosphatidylglycerophosphate (dihexadec-9-enoyl, n-C16:1)  (cytosol)
   Genes: ERR1022373.contigs.RAST.CDS.2900

59. phosphatidylglycerol phosphate phosphatase (n-C16:1) (PGPP161), EC 3.1.3.27
   H2O + Phosphatidylglycerophosphate (dihexadec-9-enoyl, n-C16:1) -> Phosphatidylglycerol (dihexadec-9-enoyl, n-C16:1) + phosphate  (cytosol)
   Genes: ERR1022373.contigs.RAST.CDS.913

60. Phosphatidylserine syntase (n-C16:1) (PSSA161), EC 2.7.8.8
   CDP-1,2-dihexadec-9-enoylglycerol + L-serine -> CMP + H+ + phosphatidylserine (dihexadec-9-enoyl, n-C16:1)  (cytosol)
   Genes: ERR1022373.contigs.RAST.CDS.748

61. Phosphatidylserine decarboxylase (n-C16:1) (PSD161), EC 4.1.1.65
   H+ + phosphatidylserine (dihexadec-9-enoyl, n-C16:1) -> CO2 + phosphatidylethanolamine (dihexadec-9enoyl, n-C16:1)  (cytosol)
   Genes: ERR1022373.contigs.RAST.CDS.1036

62. Lysophospholipase L1 (2-acylglycerophosphotidate, n-C16:1) (LPLIPAL1A161), EC 3.1.1.5
   1-hexadec-9-enoyl-sn-glycerol 3-phosphate + H2O -> Glycerol 3-phosphate + H+ + Hexadecenoate (n-C16:1)  (cytosol)
   Genes: ERR1022373.contigs.RAST.CDS.3110

63. glycerol-3-phosphate acyltransferase (C18:0) (G3PAT180), EC 2.3.1.15
   Glycerol 3-phosphate + Octadecanoyl-ACP (n-C18:0ACP) -> 1-octadecanoyl-sn-glycerol 3-phosphate + acyl carrier protein  (cytosol)
   Genes: ERR1022373.contigs.RAST.CDS.2852 and ERR1022373.contigs.RAST.CDS.1624

64. stearoyl-1-acylglycerol-3-phosphate O-acyltransferase (ACOAAGPAT180), EC 2.3.1.51
   1-octadecanoyl-sn-glycerol 3-phosphate + Stearoyl-CoA (n-C18:0CoA) -> CoA + 1,2-dioctadecanoyl-sn-glycerol 3-phosphate  (cytosol)
   Genes: ERR1022373.contigs.RAST.CDS.668 or ERR1022373.contigs.RAST.CDS.3000 or ERR1022373.contigs.RAST.CDS.757

65. CDP-diacylglycerol synthetase (n-C18:0) (DASYN180), EC 2.7.7.41
   CTP + H+ + 1,2-dioctadecanoyl-sn-glycerol 3-phosphate -> CDP-1,2-dioctadecanoylglycerol + Diphosphate  (cytosol)
   Genes: ERR1022373.contigs.RAST.CDS.2878

66. Phosphatidylglycerol synthase (n-C18:0) (PGSA180), EC 2.7.8.5
   CDP-1,2-dioctadecanoylglycerol + Glycerol 3-phosphate -> CMP + H+ + Phosphatidylglycerophosphate (dioctadecanoyl, n-C18:0)  (cytosol)
   Genes: ERR1022373.contigs.RAST.CDS.2900

67. phosphatidylglycerol phosphate phosphatase (n-C18:0) (PGPP180), EC 3.1.3.27
   H2O + Phosphatidylglycerophosphate (dioctadecanoyl, n-C18:0) -> Phosphatidylglycerol (dioctadecanoyl, n-C18:0) + phosphate  (cytosol)
   Genes: ERR1022373.contigs.RAST.CDS.913

68. Phosphatidylserine syntase (n-C18:0) (PSSA180), EC 2.7.8.8
   CDP-1,2-dioctadecanoylglycerol + L-serine -> CMP + H+ + phosphatidylserine (dioctadecanoyl, n-C18:0)  (cytosol)
   Genes: ERR1022373.contigs.RAST.CDS.748

69. Phosphatidylserine decarboxylase (n-C18:0) (PSD180), EC 4.1.1.65
   H+ + phosphatidylserine (dioctadecanoyl, n-C18:0) -> CO2 + phosphatidylethanolamine (dioctadecanoyl, n-C18:0)  (cytosol)
   Genes: ERR1022373.contigs.RAST.CDS.1036

70. 1-octadecanoyl-sn-glycerol 3-phosphate O-acyltransferase (n-C18:0) (AGPAT180), EC 2.3.1.51
   1-octadecanoyl-sn-glycerol 3-phosphate + Octadecanoyl-ACP (n-C18:0ACP) -> acyl carrier protein + 1,2-dioctadecanoyl-sn-glycerol 3-phosphate  (cytosol)
   Genes: ERR1022373.contigs.RAST.CDS.668 or ERR1022373.contigs.RAST.CDS.3000 or ERR1022373.contigs.RAST.CDS.757

71. Lysophospholipase L1 (2-acylglycerophosphotidate, n-C18:0) (LPLIPAL1A180), EC 3.1.1.5
   1-octadecanoyl-sn-glycerol 3-phosphate + H2O -> Glycerol 3-phosphate + H+ + octadecanoate (n-C18:0)  (cytosol)
   Genes: ERR1022373.contigs.RAST.CDS.3110

72. glycerol-3-phosphate acyltransferase (C18:1) (G3PAT181), EC 2.3.1.15
   Glycerol 3-phosphate + cis-octadec-11-enoyl-[acyl-carrier protein] (n-C18:1) -> 1-octadec-11-enoyl-sn-glycerol 3-phosphate + acyl carrier protein  (cytosol)
   Genes: ERR1022373.contigs.RAST.CDS.1624 and ERR1022373.contigs.RAST.CDS.2852

73. 1-octadec-7-enoyl-sn-glycerol 3-phosphate O-acyltransferase (n-C18:1) (AGPAT181), EC 2.3.1.51
   1-octadec-11-enoyl-sn-glycerol 3-phosphate + cis-octadec-11-enoyl-[acyl-carrier protein] (n-C18:1) -> acyl carrier protein + 1,2-dioctadec-11-enoyl-sn-glycerol 3-phosphate  (cytosol)
   Genes: ERR1022373.contigs.RAST.CDS.3000 or ERR1022373.contigs.RAST.CDS.757 or ERR1022373.contigs.RAST.CDS.668

74. CDP-diacylglycerol synthetase (n-C18:1) (DASYN181), EC 2.7.7.41
   CTP + H+ + 1,2-dioctadec-11-enoyl-sn-glycerol 3-phosphate -> CDP-1,2-dioctadec-11-enoylglycerol + Diphosphate  (cytosol)
   Genes: ERR1022373.contigs.RAST.CDS.2878

75. Phosphatidylglycerol synthase (n-C18:1) (PGSA181), EC 2.7.8.5
   CDP-1,2-dioctadec-11-enoylglycerol + Glycerol 3-phosphate -> CMP + H+ + Phosphatidylglycerophosphate (dioctadec-11-enoyl, n-C18:1)  (cytosol)
   Genes: ERR1022373.contigs.RAST.CDS.2900

76. phosphatidylglycerol phosphate phosphatase (n-C18:1) (PGPP181), EC 3.1.3.27
   H2O + Phosphatidylglycerophosphate (dioctadec-11-enoyl, n-C18:1) -> Phosphatidylglycerol (dioctadec-11-enoyl, n-C18:1) + phosphate  (cytosol)
   Genes: ERR1022373.contigs.RAST.CDS.913

77. Phosphatidylserine syntase (n-C18:1) (PSSA181), EC 2.7.8.8
   CDP-1,2-dioctadec-11-enoylglycerol + L-serine -> CMP + H+ + phosphatidylserine (dioctadec-11-enoyl, n-C18:1)  (cytosol)
   Genes: ERR1022373.contigs.RAST.CDS.748

78. Phosphatidylserine decarboxylase (n-C18:1) (PSD181), EC 4.1.1.65
   H+ + phosphatidylserine (dioctadec-11-enoyl, n-C18:1) -> CO2 + phosphatidylethanolamine (dioctadec-11-enoyl, n-C18:1)  (cytosol)
   Genes: ERR1022373.contigs.RAST.CDS.1036

79. Lysophospholipase L1 (2-acylglycerophosphotidate, n-C18:1) (LPLIPAL1A181), EC 3.1.1.5
   1-octadec-11-enoyl-sn-glycerol 3-phosphate + H2O -> Glycerol 3-phosphate + H+ + octadecenoate (n-C18:1)  (cytosol)
   Genes: ERR1022373.contigs.RAST.CDS.3110

80. anteisopentadecanoyl-glycerol-3-phosphate O-acyltransferase (G3PATAI15), EC 2.3.1.15
   fa4coa,Anteiso-C15:0 CoA Anteisopentadecanoyl-CoA + Glycerol 3-phosphate + H+ -> 1-anteisopentadecanoyl-sn-glycerol 3-phosphate (12-methyl-tetradecanoyl, anteiso-C15) + CoA  (cytosol)
   Genes: ERR1022373.contigs.RAST.CDS.2852 and ERR1022373.contigs.RAST.CDS.1624

81. anteisopentadecanoyl-1-acylglycerol-3-phosphate O-acyltransferase (ACOAAGPATAI15), EC 2.3.1.51
   1-anteisopentadecanoyl-sn-glycerol 3-phosphate (12-methyl-tetradecanoyl, anteiso-C15) + fa4coa,Anteiso-C15:0 CoA Anteisopentadecanoyl-CoA -> CoA + H+ + 1,2-dianteisopentadecanoyl-sn-glycerol 3-phosphate (12-methyl-tetradecanoyl, anteiso-C15)  (cytosol)
   Genes: ERR1022373.contigs.RAST.CDS.668 or ERR1022373.contigs.RAST.CDS.3000 or ERR1022373.contigs.RAST.CDS.757

82. anteisopentadecanoyl-phosphatidate cytidylyltransferase (DASYNAI15), EC 2.7.7.41
   CTP + H+ + 1,2-dianteisopentadecanoyl-sn-glycerol 3-phosphate (12-methyl-tetradecanoyl, anteiso-C15) -> CDP-1,2-dianteisopentadecanoylglycerol (12-methyl-tetradecanoyl, anteiso-C15) + Diphosphate  (cytosol)
   Genes: ERR1022373.contigs.RAST.CDS.2878

83. anteisopentadecanoyl-CDPdiacylglycerolsn-glycerol-3-phosphate 3-phosphatidyltransferase (PGSAAI15), EC 2.7.8.5
   CDP-1,2-dianteisopentadecanoylglycerol (12-methyl-tetradecanoyl, anteiso-C15) + Glycerol 3-phosphate -> CMP + H+ + Phosphatidylglycerophosphate (12-methyl-tetradecanoyl, anteiso-C15)  (cytosol)
   Genes: ERR1022373.contigs.RAST.CDS.2900

84. anteisopentadecanoyl-Phosphatidylglycerophosphate phosphohydrolase (PGPPAI15), EC 3.1.3.27
   H2O + Phosphatidylglycerophosphate (12-methyl-tetradecanoyl, anteiso-C15) -> Phosphatidylglycerol (12-methyl-tetradecanoyl, anteiso-C15) + phosphate  (cytosol)
   Genes: ERR1022373.contigs.RAST.CDS.913

85. anteisopentadecanoyl-CDPdiacylglycerol-serine O-phosphatidyltransferase (PSSAAI15), EC 2.7.8.8
   CDP-1,2-dianteisopentadecanoylglycerol (12-methyl-tetradecanoyl, anteiso-C15) + L-serine -> CMP + H+ + Phosphatidylserine (12-methyl-tetradecanoyl, anteiso-C15)  (cytosol)
   Genes: ERR1022373.contigs.RAST.CDS.748

86. anteisopentadecanoyl-phosphatidylserine decarboxylase (PSDAI15), EC 4.1.1.65
   H+ + Phosphatidylserine (12-methyl-tetradecanoyl, anteiso-C15) -> CO2 + Phosphatidylethanolamine (12-methyl-tetradecanoyl, anteiso-C15)  (cytosol)
   Genes: ERR1022373.contigs.RAST.CDS.1036

87. anteisoheptadecanoyl-glycerol-3-phosphate O-acyltransferase (G3PATAI17), EC 2.3.1.15
   fa12coa,Anteiso-C17:0 CoA Anteisoheptadecanoyl-CoA + Glycerol 3-phosphate -> 1-anteisoheptadecanoyl-sn-glycerol 3-phosphate (14-methyl-hexadecanoyl, anteiso-C17) + CoA  (cytosol)
   Genes: ERR1022373.contigs.RAST.CDS.2852 and ERR1022373.contigs.RAST.CDS.1624

88. anteisoheptadecanoyl-1-acylglycerol-3-phosphate O-acyltransferase (ACOAAGPATAI17), EC 2.3.1.51
   1-anteisoheptadecanoyl-sn-glycerol 3-phosphate (14-methyl-hexadecanoyl, anteiso-C17) + fa12coa,Anteiso-C17:0 CoA Anteisoheptadecanoyl-CoA -> CoA + 1,2-dianteisoheptadecanoyl-sn-glycerol 3-phosphate (14-methyl-hexadecanoyl, anteiso-C17)  (cytosol)
   Genes: ERR1022373.contigs.RAST.CDS.757 or ERR1022373.contigs.RAST.CDS.3000 or ERR1022373.contigs.RAST.CDS.668

89. anteisoheptadecanoyl-phosphatidate cytidylyltransferase (DASYNAI17), EC 2.7.7.41
   CTP + H+ + 1,2-dianteisoheptadecanoyl-sn-glycerol 3-phosphate (14-methyl-hexadecanoyl, anteiso-C17) -> CDP-1,2-dianteisoheptadecanoylglycerol (14-methyl-hexadecanoyl, anteiso-C17) + Diphosphate  (cytosol)
   Genes: ERR1022373.contigs.RAST.CDS.2878